Cardiolipin Biosynthesis CL(16:0/16:0/i-20:0/21:0) (SMP0664096)

Organism: Rattus norvegicus
Category: Metabolite Pathway / Metabolic
Propagated by homology from SMP0223581

Description
Cardiolipin (CL) is an important component of the inner mitochondrial membrane where it constitutes about 20% of the total lipid composition. It is essential for the optimal function of numerous enzymes that are involved in mitochondrial energy metabolism (Wikipedia). Cardiolipin biosynthesis occurs mainly in the mitochondria, but there also exists an alternative synthesis route for CDP-diacylglycerol that takes place in the endoplasmic reticulum. This second route may supplement this pathway. All membrane-localized enzymes are coloured dark green in the image. First, dihydroxyacetone phosphate (or glycerone phosphate) from glycolysis is used by the cytosolic enzyme glycerol-3-phosphate dehydrogenase [NAD(+)] to synthesize sn-glycerol 3-phosphate. Second, the mitochondrial outer membrane enzyme glycerol-3-phosphate acyltransferase esterifies an acyl-group to the sn-1 position of sn-glycerol 3-phosphate to form 1-acyl-sn-glycerol 3-phosphate (lysophosphatidic acid or LPA). Third, the enzyme 1-acyl-sn-glycerol-3-phosphate acyltransferase converts LPA into phosphatidic acid (PA or 1,2-diacyl-sn-glycerol 3-phosphate) by esterifying an acyl-group to the sn-2 position of the glycerol backbone. PA is then transferred to the inner mitochondrial membrane to continue cardiolipin synthesis. Fourth, magnesium-dependent phosphatidate cytidylyltransferase catalyzes the conversion of PA into CDP-diacylglycerol. Fifth, CDP-diacylglycerol--glycerol-3-phosphate 3-phosphatidyltransferase synthesizes phosphatidylglycerophosphate (PGP). Sixth, phosphatidylglycerophosphatase and protein-tyrosine phosphatase dephosphorylates PGP to form phosphatidylglycerol (PG). Last, cardiolipin synthase catalyzes the synthesis of cardiolipin by transferring a phosphatidyl group from a second CDP-diacylglycerol to PG. It requires a divalent metal cation cofactor.

References
PMID 15057822, PMID 22673903, PMID 15489334, PMID 15632090